modelSCE_Hemoglobin (edkerk/pcSecYeastSpecies): Reactions with no subsystem (part 73 of 121)
Organism: Saccharomyces cerevisiae S288C
21256 reactions and 874 genes.

16092. YKL188C_M9_ERNG_FL_NG_Htm1p_Pdi1P complex ER demanosylation
   12 H2O + YKL188C_M9_misf_G2 -> 12 D-mannose + YKL188C_M9_misf_G3  (endoplasmic reticulum)

16093. YKL188C M9 GPImisfoldII
   YKL188C_M9_misf_G3 -> YKL188C_M9_misf_G4  (endoplasmic reticulum)

16094. YKL188C_M9_Survaliancecplx formation of misfoled protein_Yos9p_Hrd3p_Hrd1p_Usa1p_Der1p
   YKL188C_M9_misf_G4 -> YKL188C_M9_misf_G5  (endoplasmic reticulum)

16095. YKL188C M9 cycle accumulation
   YKL188C_M9_misf -> YKL188C_M9_misf2  (endoplasmic reticulum)

16096. YKL188C M9 cycle accumulation sec acc kar2p complex
   210 H2O + 210 ATP + YKL188C_M9_misf2 -> 210 H+ + 210 phosphate + 210 ADP + YKL188C_M9_misfolding_acc  (endoplasmic reticulum)

16097. YKL211C folding into c
   YKL211C_peptide -> YKL211C_folding  (cytoplasm)

16098. YKL211C Misfolding
   YKL211C_folding -> YKL211C_misfolding  (cytoplasm)

16099. YKL211C Misfolding
   YKL211C_misfolding -> YKL211C_subunit  (cytoplasm)

16100. r_YKL211C_subunit_degradation
   629 H2O + 629 ATP + YKL211C_subunit -> 629 H+ + 629 phosphate + 33 L-glutamate + 9 L-methionine + 32 L-alanine + 14 L-glutamine + 629 ADP + 23 L-aspartate + 32 L-glycine + 18 L-arginine + 23 L-asparagine + 39 L-serine + 9 L-cysteine + 15 L-histidine + 33 L-isoleucine + 24 L-proline + 23 L-threonine + 3 L-tryptophan + 16 L-tyrosine + 47 L-leucine + 34 L-lysine + 17 L-phenylalanine + 41 L-valine  (cytoplasm)

16101. YKL212W_Post_translation_PSTA_sec_RAC_complex
   YKL212W_peptide -> YKL212W_translocate_1  (cytoplasm)

16102. YKL212W_Post_translation_PSTA_sec_Ssa1_Ydj1_Snl1_complex
   H2O + ATP + YKL212W_translocate_1 -> H+ + phosphate + ADP + YKL212W_translocate_2  (cytoplasm)

16103. YKL212W_Post_translation_PSTA_sec_SEC61SEC63C_complex
   YKL212W_translocate_2 -> YKL212W_translocate_3  (cytoplasm)

16104. YKL215C folding into c
   YKL215C_peptide -> YKL215C_folding  (cytoplasm)

16105. YKL215C Misfolding
   YKL215C_folding -> YKL215C_misfolding  (cytoplasm)

16106. YKL215C Misfolding
   YKL215C_misfolding -> YKL215C_subunit  (cytoplasm)

16107. r_YKL215C_subunit_degradation
   1671 H2O + 1671 ATP + YKL215C_subunit -> 1671 H+ + 1671 phosphate + 74 L-glutamate + 19 L-methionine + 79 L-alanine + 36 L-glutamine + 1671 ADP + 78 L-aspartate + 125 L-glycine + 58 L-arginine + 58 L-asparagine + 105 L-serine + 14 L-cysteine + 28 L-histidine + 111 L-isoleucine + 53 L-proline + 79 L-threonine + 8 L-tryptophan + 35 L-tyrosine + 108 L-leucine + 84 L-lysine + 58 L-phenylalanine + 77 L-valine  (cytoplasm)

16108. YKL216W folding into c
   YKL216W_peptide -> YKL216W_folding  (cytoplasm)

16109. YKL216W Misfolding
   YKL216W_folding -> YKL216W_misfolding  (cytoplasm)

16110. YKL216W Misfolding
   YKL216W_misfolding -> YKL216W_subunit  (cytoplasm)

16111. r_YKL216W_subunit_degradation
   408 H2O + 408 ATP + YKL216W_subunit -> 408 H+ + 408 phosphate + 24 L-glutamate + 9 L-methionine + 20 L-alanine + 7 L-glutamine + 408 ADP + 13 L-aspartate + 26 L-glycine + 9 L-arginine + 22 L-asparagine + 19 L-serine + 3 L-cysteine + 3 L-histidine + 23 L-isoleucine + 17 L-proline + 17 L-threonine + 12 L-tyrosine + 29 L-leucine + 25 L-lysine + 20 L-phenylalanine + 17 L-valine  (cytoplasm)

16112. YKL217W_Post_translation_PSTA_sec_RAC_complex
   YKL217W_peptide -> YKL217W_translocate_1  (cytoplasm)

16113. YKL217W_Post_translation_PSTA_sec_Ssa1_Ydj1_Snl1_complex
   H2O + ATP + YKL217W_translocate_1 -> H+ + phosphate + ADP + YKL217W_translocate_2  (cytoplasm)

16114. YKL217W_Post_translation_PSTA_sec_SEC61SEC63C_complex
   YKL217W_translocate_2 -> YKL217W_translocate_3  (cytoplasm)

16115. YKL218C folding into c
   YKL218C_peptide -> YKL218C_folding  (cytoplasm)

16116. YKL218C Misfolding
   YKL218C_folding -> YKL218C_misfolding  (cytoplasm)

16117. YKL218C Misfolding
   YKL218C_misfolding -> YKL218C_subunit  (cytoplasm)

16118. r_YKL218C_subunit_degradation
   423 H2O + 423 ATP + YKL218C_subunit -> 423 H+ + 423 phosphate + 20 L-glutamate + 8 L-methionine + 35 L-alanine + 12 L-glutamine + 423 ADP + 16 L-aspartate + 34 L-glycine + 15 L-arginine + 12 L-asparagine + 19 L-serine + 3 L-cysteine + 7 L-histidine + 22 L-isoleucine + 14 L-proline + 15 L-threonine + 9 L-tyrosine + 30 L-leucine + 20 L-lysine + 12 L-phenylalanine + 24 L-valine  (cytoplasm)

16119. YKL220C signal peptide recognition
   YKL220C_peptide -> YKL220C_translocate_1  (cytoplasm)

16120. YKL220C signal peptide recognition
   YKL220C_translocate_1 -> YKL220C_translocate_2  (cytoplasm)

16121. Biding of YKL220C-SRPC-SRC to the translocator SEC61C SRCPC and SRC dissociation
   2 H2O + 2 GTP + YKL220C_translocate_2 -> H+ + 2 phosphate + 2 GDP + YKL220C_translocate_3  (cytoplasm)

16122. Biding of YKL220C-SRPC-SRC to the translocator SEC61C alternative SRCPC and SRC dissociation
   2 H2O + 2 GTP + YKL220C_translocate_2 -> H+ + 2 phosphate + 2 GDP + YKL220C_translocate_3  (cytoplasm)

16123. YKL220C_ERNG_NG_OSTC_complex ER N-glycosylation
   5 Glucose(3)Mannose(9)GlucoseNAc(2)-PP-dolichol + YKL220C -> 5 dolichyl phosphate + YKL220C_G3M9  (endoplasmic reticulum)

16124. YKL220C_ERNG_FLI_NG_Cwh41p_complex ER Glycan trimming I
   5 H2O + YKL220C_G3M9 -> 5 D-glucose + YKL220C_G2M9  (endoplasmic reticulum)

16125. YKL220C_ERNG_FLII_NG_Rot2p_complex ER Glycan trimming II
   5 H2O + YKL220C_G2M9 -> 5 D-glucose + YKL220C_G1M9  (endoplasmic reticulum)

16126. YKL220C_ERNG_FLIII_NG_Rot2p_complex ER Glycan trimming III
   5 H2O + YKL220C_G1M9 -> 5 D-glucose + YKL220C_M9  (endoplasmic reticulum)

16127. YKL220C_ERNG_FLIV_NG_Mns1p_complex ER demanosylation I
   5 H2O + YKL220C_M9 -> 5 D-mannose + YKL220C_M8  (endoplasmic reticulum)

16128. YKL220C_M8_COPII_TransM_ERGL1B_sec_Sec12p_Sar1p_Sec23p_Sec24p_Bet1p_Bos1p_complex Pre budding complex forming for soluble proteins
   H2O + GTP + YKL220C_M8 -> H+ + phosphate + GDP + YKL220C_M8_COP_coated  (endoplasmic reticulum)

16129. YKL220C M9 ERAD misfold sec Kar2p complex
   18 H2O + 18 ATP + YKL220C_M9 -> 18 H+ + 18 phosphate + 18 ADP + YKL220C_M9_misf  (endoplasmic reticulum)

16130. YKL220C M9 ERAD2B
   YKL220C_M9_misf -> YKL220C_M9_misf_G1  (endoplasmic reticulum)

16131. YKL220C_M9_ER demanosylation_s_ERAD3A_sec_Mns1p_complex
   5 H2O + YKL220C_M9_misf_G1 -> 5 D-mannose + YKL220C_M9_misf_G2  (endoplasmic reticulum)

16132. YKL220C_M9_ERNG_FL_NG_Htm1p_Pdi1P complex ER demanosylation
   5 H2O + YKL220C_M9_misf_G2 -> 5 D-mannose + YKL220C_M9_misf_G3  (endoplasmic reticulum)

16133. YKL220C M9 GPImisfoldII
   YKL220C_M9_misf_G3 -> YKL220C_M9_misf_G4  (endoplasmic reticulum)

16134. YKL220C_M9_Survaliancecplx formation of misfoled protein_Yos9p_Hrd3p_Hrd1p_Usa1p_Der1p
   YKL220C_M9_misf_G4 -> YKL220C_M9_misf_G5  (endoplasmic reticulum)

16135. YKL220C M9 cycle accumulation
   YKL220C_M9_misf -> YKL220C_M9_misf2  (endoplasmic reticulum)

16136. YKL220C M9 cycle accumulation sec acc kar2p complex
   180 H2O + 180 ATP + YKL220C_M9_misf2 -> 180 H+ + 180 phosphate + 180 ADP + YKL220C_M9_misfolding_acc  (endoplasmic reticulum)

16137. YKR031C_Post_translation_PSTA_sec_RAC_complex
   YKR031C_peptide -> YKR031C_translocate_1  (cytoplasm)

16138. YKR031C_Post_translation_PSTA_sec_Ssa1_Ydj1_Snl1_complex
   H2O + ATP + YKR031C_translocate_1 -> H+ + phosphate + ADP + YKR031C_translocate_2  (cytoplasm)

16139. YKR031C_Post_translation_PSTA_sec_SEC61SEC63C_complex
   YKR031C_translocate_2 -> YKR031C_translocate_3  (cytoplasm)

16140. YKR039W_Post_translation_PSTA_sec_RAC_complex
   YKR039W_peptide -> YKR039W_translocate_1  (cytoplasm)

16141. YKR039W_Post_translation_PSTA_sec_Ssa1_Ydj1_Snl1_complex
   H2O + ATP + YKR039W_translocate_1 -> H+ + phosphate + ADP + YKR039W_translocate_2  (cytoplasm)

16142. YKR039W_Post_translation_PSTA_sec_SEC61SEC63C_complex
   YKR039W_translocate_2 -> YKR039W_translocate_3  (cytoplasm)

16143. YKR053C_Post_translation_PSTA_sec_RAC_complex
   YKR053C_peptide -> YKR053C_translocate_1  (cytoplasm)

16144. YKR053C_Post_translation_PSTA_sec_Ssa1_Ydj1_Snl1_complex
   H2O + ATP + YKR053C_translocate_1 -> H+ + phosphate + ADP + YKR053C_translocate_2  (cytoplasm)

16145. YKR053C_Post_translation_PSTA_sec_SEC61SEC63C_complex
   YKR053C_translocate_2 -> YKR053C_translocate_3  (cytoplasm)

16146. YKR053C_ERNG_NG_OSTC_complex ER N-glycosylation
   Glucose(3)Mannose(9)GlucoseNAc(2)-PP-dolichol + YKR053C -> dolichyl phosphate + YKR053C_G3M9  (endoplasmic reticulum)

16147. YKR053C_ERNG_FLI_NG_Cwh41p_complex ER Glycan trimming I
   H2O + YKR053C_G3M9 -> D-glucose + YKR053C_G2M9  (endoplasmic reticulum)

16148. YKR053C_ERNG_FLII_NG_Rot2p_complex ER Glycan trimming II
   H2O + YKR053C_G2M9 -> D-glucose + YKR053C_G1M9  (endoplasmic reticulum)

16149. YKR053C_ERNG_FLIII_NG_Rot2p_complex ER Glycan trimming III
   H2O + YKR053C_G1M9 -> D-glucose + YKR053C_M9  (endoplasmic reticulum)

16150. YKR053C_ERNG_FLIV_NG_Mns1p_complex ER demanosylation I
   H2O + YKR053C_M9 -> D-mannose + YKR053C_M8  (endoplasmic reticulum)

16151. YKR053C_M8_COPII_TransM_ERGL1B_sec_Sec12p_Sar1p_Sec23p_Sec24p_Bet1p_Bos1p_complex Pre budding complex forming for soluble proteins
   H2O + GTP + YKR053C_M8 -> H+ + phosphate + GDP + YKR053C_M8_COP_coated  (endoplasmic reticulum)

16152. YKR053C M9 ERAD misfold sec Kar2p complex
   10 H2O + 10 ATP + YKR053C_M9 -> 10 H+ + 10 phosphate + 10 ADP + YKR053C_M9_misf  (endoplasmic reticulum)

16153. YKR053C M9 ERAD2B
   YKR053C_M9_misf -> YKR053C_M9_misf_G1  (endoplasmic reticulum)

16154. YKR053C_M9_ER demanosylation_s_ERAD3A_sec_Mns1p_complex
   H2O + YKR053C_M9_misf_G1 -> D-mannose + YKR053C_M9_misf_G2  (endoplasmic reticulum)

16155. YKR053C_M9_ERNG_FL_NG_Htm1p_Pdi1P complex ER demanosylation
   H2O + YKR053C_M9_misf_G2 -> D-mannose + YKR053C_M9_misf_G3  (endoplasmic reticulum)

16156. YKR053C M9 GPImisfoldII
   YKR053C_M9_misf_G3 -> YKR053C_M9_misf_G4  (endoplasmic reticulum)

16157. YKR053C M9 sec Cue1p Ubc6p Ubc7p Hrd1p Hrd3p Der1p complex
   YKR053C_M9_misf_G4 -> YKR053C_M9_misf_G5  (endoplasmic reticulum)

16158. YKR053C M9 ERADM2 sec Cue1p Ubc6p Ubc7p Doa10p complex
   YKR053C_M9_misf_G4 -> YKR053C_M9_misf_G5  (endoplasmic reticulum)

16159. YKR053C M9 cycle accumulation
   YKR053C_M9_misf -> YKR053C_M9_misf2  (endoplasmic reticulum)

16160. YKR053C M9 cycle accumulation sec acc kar2p complex
   100 H2O + 100 ATP + YKR053C_M9_misf2 -> 100 H+ + 100 phosphate + 100 ADP + YKR053C_M9_misfolding_acc  (endoplasmic reticulum)

16161. YKR058W signal peptide recognition
   YKR058W_peptide -> YKR058W_translocate_1  (cytoplasm)

16162. YKR058W signal peptide recognition
   YKR058W_translocate_1 -> YKR058W_translocate_2  (cytoplasm)

16163. Biding of YKR058W-SRPC-SRC to the translocator SEC61C SRCPC and SRC dissociation
   2 H2O + 2 GTP + YKR058W_translocate_2 -> H+ + 2 phosphate + 2 GDP + YKR058W_translocate_3  (cytoplasm)

16164. Biding of YKR058W-SRPC-SRC to the translocator SEC61C alternative SRCPC and SRC dissociation
   2 H2O + 2 GTP + YKR058W_translocate_2 -> H+ + 2 phosphate + 2 GDP + YKR058W_translocate_3  (cytoplasm)

16165. YKR061W signal peptide recognition
   YKR061W_peptide -> YKR061W_translocate_1  (cytoplasm)

16166. YKR061W signal peptide recognition
   YKR061W_translocate_1 -> YKR061W_translocate_2  (cytoplasm)

16167. Biding of YKR061W-SRPC-SRC to the translocator SEC61C SRCPC and SRC dissociation
   2 H2O + 2 GTP + YKR061W_translocate_2 -> H+ + 2 phosphate + 2 GDP + YKR061W_translocate_3  (cytoplasm)

16168. Biding of YKR061W-SRPC-SRC to the translocator SEC61C alternative SRCPC and SRC dissociation
   2 H2O + 2 GTP + YKR061W_translocate_2 -> H+ + 2 phosphate + 2 GDP + YKR061W_translocate_3  (cytoplasm)

16169. YKR061W_ERNG_NG_OSTC_complex ER N-glycosylation
   4 Glucose(3)Mannose(9)GlucoseNAc(2)-PP-dolichol + YKR061W -> 4 dolichyl phosphate + YKR061W_G3M9  (endoplasmic reticulum)

16170. YKR061W_ERNG_FLI_NG_Cwh41p_complex ER Glycan trimming I
   4 H2O + YKR061W_G3M9 -> 4 D-glucose + YKR061W_G2M9  (endoplasmic reticulum)

16171. YKR061W_ERNG_FLII_NG_Rot2p_complex ER Glycan trimming II
   4 H2O + YKR061W_G2M9 -> 4 D-glucose + YKR061W_G1M9  (endoplasmic reticulum)

16172. YKR061W_ERNG_FLIII_NG_Rot2p_complex ER Glycan trimming III
   4 H2O + YKR061W_G1M9 -> 4 D-glucose + YKR061W_M9  (endoplasmic reticulum)

16173. YKR061W_ERNG_FLIV_NG_Mns1p_complex ER demanosylation I
   4 H2O + YKR061W_M9 -> 4 D-mannose + YKR061W_M8  (endoplasmic reticulum)

16174. YKR061W_M8_COPII_TransM_ERGL1B_sec_Sec12p_Sar1p_Sec23p_Sec24p_Bet1p_Bos1p_complex Pre budding complex forming for soluble proteins
   H2O + GTP + YKR061W_M8 -> H+ + phosphate + GDP + YKR061W_M8_COP_coated  (endoplasmic reticulum)

16175. YKR061W M9 ERAD misfold sec Kar2p complex
   11 H2O + 11 ATP + YKR061W_M9 -> 11 H+ + 11 phosphate + 11 ADP + YKR061W_M9_misf  (endoplasmic reticulum)

16176. YKR061W M9 ERAD2B
   YKR061W_M9_misf -> YKR061W_M9_misf_G1  (endoplasmic reticulum)

16177. YKR061W_M9_ER demanosylation_s_ERAD3A_sec_Mns1p_complex
   4 H2O + YKR061W_M9_misf_G1 -> 4 D-mannose + YKR061W_M9_misf_G2  (endoplasmic reticulum)

16178. YKR061W_M9_ERNG_FL_NG_Htm1p_Pdi1P complex ER demanosylation
   4 H2O + YKR061W_M9_misf_G2 -> 4 D-mannose + YKR061W_M9_misf_G3  (endoplasmic reticulum)

16179. YKR061W M9 GPImisfoldII
   YKR061W_M9_misf_G3 -> YKR061W_M9_misf_G4  (endoplasmic reticulum)

16180. YKR061W_M9_Survaliancecplx formation of misfoled protein_Yos9p_Hrd3p_Hrd1p_Usa1p_Der1p
   YKR061W_M9_misf_G4 -> YKR061W_M9_misf_G5  (endoplasmic reticulum)

16181. YKR061W M9 cycle accumulation
   YKR061W_M9_misf -> YKR061W_M9_misf2  (endoplasmic reticulum)

16182. YKR061W M9 cycle accumulation sec acc kar2p complex
   110 H2O + 110 ATP + YKR061W_M9_misf2 -> 110 H+ + 110 phosphate + 110 ADP + YKR061W_M9_misfolding_acc  (endoplasmic reticulum)

16183. YKR067W folding into c
   YKR067W_peptide -> YKR067W_folding  (cytoplasm)

16184. YKR067W Misfolding
   YKR067W_folding -> YKR067W_misfolding  (cytoplasm)

16185. YKR067W Misfolding
   YKR067W_misfolding -> YKR067W_subunit  (cytoplasm)

16186. r_YKR067W_subunit_degradation
   965 H2O + 965 ATP + YKR067W_subunit -> 965 H+ + 965 phosphate + 37 L-glutamate + 11 L-methionine + 47 L-alanine + 19 L-glutamine + 965 ADP + 36 L-aspartate + 34 L-glycine + 41 L-arginine + 32 L-asparagine + 68 L-serine + 8 L-cysteine + 16 L-histidine + 57 L-isoleucine + 41 L-proline + 39 L-threonine + 4 L-tryptophan + 27 L-tyrosine + 72 L-leucine + 61 L-lysine + 39 L-phenylalanine + 55 L-valine  (cytoplasm)

16187. YKR069W folding into c
   YKR069W_peptide -> YKR069W_folding  (cytoplasm)

16188. YKR069W Misfolding
   YKR069W_folding -> YKR069W_misfolding  (cytoplasm)

16189. YKR069W Misfolding
   YKR069W_misfolding -> YKR069W_subunit  (cytoplasm)

16190. r_YKR069W_subunit_degradation
   770 H2O + 770 ATP + YKR069W_subunit -> 770 H+ + 770 phosphate + 44 L-glutamate + 10 L-methionine + 25 L-alanine + 22 L-glutamine + 770 ADP + 32 L-aspartate + 44 L-glycine + 29 L-arginine + 23 L-asparagine + 39 L-serine + 7 L-cysteine + 10 L-histidine + 45 L-isoleucine + 34 L-proline + 35 L-threonine + 6 L-tryptophan + 10 L-tyrosine + 62 L-leucine + 42 L-lysine + 27 L-phenylalanine + 48 L-valine  (cytoplasm)

16191. YKR076W folding into c
   YKR076W_peptide -> YKR076W_folding  (cytoplasm)

16192. YKR076W Misfolding
   YKR076W_folding -> YKR076W_misfolding  (cytoplasm)

16193. YKR076W Misfolding
   YKR076W_misfolding -> YKR076W_subunit  (cytoplasm)

16194. r_YKR076W_subunit_degradation
   481 H2O + 481 ATP + YKR076W_subunit -> 481 H+ + 481 phosphate + 23 L-glutamate + 4 L-methionine + 19 L-alanine + 12 L-glutamine + 481 ADP + 29 L-aspartate + 17 L-glycine + 20 L-arginine + 15 L-asparagine + 27 L-serine + 3 L-cysteine + 14 L-histidine + 23 L-isoleucine + 14 L-proline + 23 L-threonine + 10 L-tryptophan + 20 L-tyrosine + 27 L-leucine + 28 L-lysine + 20 L-phenylalanine + 23 L-valine  (cytoplasm)

16195. YKR080W folding into c
   YKR080W_peptide -> YKR080W_folding  (cytoplasm)

16196. YKR080W Misfolding
   YKR080W_folding -> YKR080W_misfolding  (cytoplasm)

16197. YKR080W Misfolding
   YKR080W_misfolding -> YKR080W_subunit  (cytoplasm)

16198. r_YKR080W_subunit_degradation
   416 H2O + 416 ATP + YKR080W_subunit -> 416 H+ + 416 phosphate + 24 L-glutamate + 8 L-methionine + 18 L-alanine + 9 L-glutamine + 416 ADP + 17 L-aspartate + 18 L-glycine + 12 L-arginine + 26 L-asparagine + 16 L-serine + 6 L-cysteine + 5 L-histidine + 19 L-isoleucine + 11 L-proline + 15 L-threonine + L-tryptophan + 16 L-tyrosine + 33 L-leucine + 28 L-lysine + 11 L-phenylalanine + 28 L-valine  (cytoplasm)

16199. YKR089C folding into c
   YKR089C_peptide -> YKR089C_folding  (cytoplasm)

16200. YKR089C Misfolding
   YKR089C_folding -> YKR089C_misfolding  (cytoplasm)

16201. YKR089C Misfolding
   YKR089C_misfolding -> YKR089C_subunit  (cytoplasm)

16202. r_YKR089C_subunit_degradation
   1183 H2O + 1183 ATP + YKR089C_subunit -> 1183 H+ + 1183 phosphate + 57 L-glutamate + 23 L-methionine + 38 L-alanine + 30 L-glutamine + 1183 ADP + 53 L-aspartate + 46 L-glycine + 51 L-arginine + 57 L-asparagine + 103 L-serine + 9 L-cysteine + 23 L-histidine + 62 L-isoleucine + 41 L-proline + 56 L-threonine + 8 L-tryptophan + 22 L-tyrosine + 96 L-leucine + 62 L-lysine + 37 L-phenylalanine + 37 L-valine  (cytoplasm)

16203. YKR093W_Post_translation_PSTA_sec_RAC_complex
   YKR093W_peptide -> YKR093W_translocate_1  (cytoplasm)

16204. YKR093W_Post_translation_PSTA_sec_Ssa1_Ydj1_Snl1_complex
   H2O + ATP + YKR093W_translocate_1 -> H+ + phosphate + ADP + YKR093W_translocate_2  (cytoplasm)

16205. YKR093W_Post_translation_PSTA_sec_SEC61SEC63C_complex
   YKR093W_translocate_2 -> YKR093W_translocate_3  (cytoplasm)

16206. YKR097W folding into c
   YKR097W_peptide -> YKR097W_folding  (cytoplasm)

16207. YKR097W Misfolding
   YKR097W_folding -> YKR097W_misfolding  (cytoplasm)

16208. YKR097W Misfolding
   YKR097W_misfolding -> YKR097W_subunit  (cytoplasm)

16209. r_YKR097W_subunit_degradation
   713 H2O + 713 ATP + YKR097W_subunit -> 713 H+ + 713 phosphate + 36 L-glutamate + 15 L-methionine + 43 L-alanine + 15 L-glutamine + 713 ADP + 27 L-aspartate + 36 L-glycine + 21 L-arginine + 27 L-asparagine + 42 L-serine + 10 L-cysteine + 16 L-histidine + 36 L-isoleucine + 31 L-proline + 39 L-threonine + 8 L-tryptophan + 22 L-tyrosine + 40 L-leucine + 32 L-lysine + 21 L-phenylalanine + 33 L-valine  (cytoplasm)

16210. YLL015W_Post_translation_PSTA_sec_RAC_complex
   YLL015W_peptide -> YLL015W_translocate_1  (cytoplasm)

16211. YLL015W_Post_translation_PSTA_sec_Ssa1_Ydj1_Snl1_complex
   H2O + ATP + YLL015W_translocate_1 -> H+ + phosphate + ADP + YLL015W_translocate_2  (cytoplasm)

16212. YLL015W_Post_translation_PSTA_sec_SEC61SEC63C_complex
   YLL015W_translocate_2 -> YLL015W_translocate_3  (cytoplasm)

16213. YLL015W_ERNG_NG_OSTC_complex ER N-glycosylation
   Glucose(3)Mannose(9)GlucoseNAc(2)-PP-dolichol + YLL015W -> dolichyl phosphate + YLL015W_G3M9  (endoplasmic reticulum)

16214. YLL015W_ERNG_FLI_NG_Cwh41p_complex ER Glycan trimming I
   H2O + YLL015W_G3M9 -> D-glucose + YLL015W_G2M9  (endoplasmic reticulum)

16215. YLL015W_ERNG_FLII_NG_Rot2p_complex ER Glycan trimming II
   H2O + YLL015W_G2M9 -> D-glucose + YLL015W_G1M9  (endoplasmic reticulum)

16216. YLL015W_ERNG_FLIII_NG_Rot2p_complex ER Glycan trimming III
   H2O + YLL015W_G1M9 -> D-glucose + YLL015W_M9  (endoplasmic reticulum)

16217. YLL015W_ERNG_FLIV_NG_Mns1p_complex ER demanosylation I
   H2O + YLL015W_M9 -> D-mannose + YLL015W_M8  (endoplasmic reticulum)

16218. YLL015W_M8_COPII_TransM_ERGL1B_sec_Sec12p_Sar1p_Sec23p_Sec24p_Bet1p_Bos1p_complex Pre budding complex forming for soluble proteins
   H2O + GTP + YLL015W_M8 -> H+ + phosphate + GDP + YLL015W_M8_COP_coated  (endoplasmic reticulum)

16219. YLL015W M9 ERAD misfold sec Kar2p complex
   39 H2O + 39 ATP + YLL015W_M9 -> 39 H+ + 39 phosphate + 39 ADP + YLL015W_M9_misf  (endoplasmic reticulum)

16220. YLL015W M9 ERAD2B
   YLL015W_M9_misf -> YLL015W_M9_misf_G1  (endoplasmic reticulum)

16221. YLL015W_M9_ER demanosylation_s_ERAD3A_sec_Mns1p_complex
   H2O + YLL015W_M9_misf_G1 -> D-mannose + YLL015W_M9_misf_G2  (endoplasmic reticulum)

16222. YLL015W_M9_ERNG_FL_NG_Htm1p_Pdi1P complex ER demanosylation
   H2O + YLL015W_M9_misf_G2 -> D-mannose + YLL015W_M9_misf_G3  (endoplasmic reticulum)

16223. YLL015W M9 GPImisfoldII
   YLL015W_M9_misf_G3 -> YLL015W_M9_misf_G4  (endoplasmic reticulum)

16224. YLL015W_M9_Survaliancecplx formation of misfoled protein_Yos9p_Hrd3p_Hrd1p_Usa1p_Der1p
   YLL015W_M9_misf_G4 -> YLL015W_M9_misf_G5  (endoplasmic reticulum)

16225. YLL015W M9 cycle accumulation
   YLL015W_M9_misf -> YLL015W_M9_misf2  (endoplasmic reticulum)

16226. YLL015W M9 cycle accumulation sec acc kar2p complex
   390 H2O + 390 ATP + YLL015W_M9_misf2 -> 390 H+ + 390 phosphate + 390 ADP + YLL015W_M9_misfolding_acc  (endoplasmic reticulum)

16227. YLL018C folding into c
   YLL018C_peptide -> YLL018C_folding  (cytoplasm)

16228. YLL018C Misfolding
   YLL018C_folding -> YLL018C_misfolding  (cytoplasm)

16229. YLL018C Misfolding
   YLL018C_misfolding -> YLL018C_subunit  (cytoplasm)

16230. r_YLL018C_subunit_degradation
   724 H2O + 724 ATP + YLL018C_subunit -> 724 H+ + 724 phosphate + 57 L-glutamate + 12 L-methionine + 43 L-alanine + 23 L-glutamine + 724 ADP + 33 L-aspartate + 32 L-glycine + 36 L-arginine + 16 L-asparagine + 28 L-serine + 3 L-cysteine + 12 L-histidine + 28 L-isoleucine + 26 L-proline + 25 L-threonine + L-tryptophan + 18 L-tyrosine + 56 L-leucine + 48 L-lysine + 28 L-phenylalanine + 33 L-valine  (cytoplasm)

16231. YLL018C_A folding into c
   YLL018C_A_peptide -> YLL018C_A_folding  (cytoplasm)

16232. YLL018C_A Misfolding
   YLL018C_A_folding -> YLL018C_A_misfolding  (cytoplasm)

16233. YLL018C_A Misfolding
   YLL018C_A_misfolding -> YLL018C_A_subunit  (cytoplasm)

16234. r_YLL018C_A_subunit_degradation
   127 H2O + 127 ATP + YLL018C_A_subunit -> 127 H+ + 127 phosphate + 6 L-glutamate + 7 L-methionine + 5 L-alanine + 4 L-glutamine + 127 ADP + 9 L-aspartate + 7 L-glycine + 5 L-arginine + 7 L-asparagine + 6 L-serine + 4 L-cysteine + 3 L-histidine + L-isoleucine + 7 L-proline + 4 L-threonine + L-tryptophan + 4 L-tyrosine + 11 L-leucine + 6 L-lysine + L-phenylalanine + L-valine  (cytoplasm)

16235. YLL028W_Post_translation_PSTA_sec_RAC_complex
   YLL028W_peptide -> YLL028W_translocate_1  (cytoplasm)

16236. YLL028W_Post_translation_PSTA_sec_Ssa1_Ydj1_Snl1_complex
   H2O + ATP + YLL028W_translocate_1 -> H+ + phosphate + ADP + YLL028W_translocate_2  (cytoplasm)

16237. YLL028W_Post_translation_PSTA_sec_SEC61SEC63C_complex
   YLL028W_translocate_2 -> YLL028W_translocate_3  (cytoplasm)

16238. YLL031C_Post_translation_PSTB_sec_Sgt2_Get4_Get5_complex
   YLL031C_peptide -> YLL031C_translocate_1  (cytoplasm)

16239. YLL031C_Post_translation_PSTB_sec_Get3_complex
   H2O + ATP + YLL031C_translocate_1 -> H+ + phosphate + ADP + YLL031C_translocate_2  (cytoplasm)

16240. YLL043W_Post_translation_PSTA_sec_RAC_complex
   YLL043W_peptide -> YLL043W_translocate_1  (cytoplasm)

16241. YLL043W_Post_translation_PSTA_sec_Ssa1_Ydj1_Snl1_complex
   H2O + ATP + YLL043W_translocate_1 -> H+ + phosphate + ADP + YLL043W_translocate_2  (cytoplasm)

16242. YLL043W_Post_translation_PSTA_sec_SEC61SEC63C_complex
   YLL043W_translocate_2 -> YLL043W_translocate_3  (cytoplasm)

16243. YLL048C_Post_translation_PSTA_sec_RAC_complex
   YLL048C_peptide -> YLL048C_translocate_1  (cytoplasm)

16244. YLL048C_Post_translation_PSTA_sec_Ssa1_Ydj1_Snl1_complex
   H2O + ATP + YLL048C_translocate_1 -> H+ + phosphate + ADP + YLL048C_translocate_2  (cytoplasm)

16245. YLL048C_Post_translation_PSTA_sec_SEC61SEC63C_complex
   YLL048C_translocate_2 -> YLL048C_translocate_3  (cytoplasm)

16246. YLL048C_ERNG_NG_OSTC_complex ER N-glycosylation
   2 Glucose(3)Mannose(9)GlucoseNAc(2)-PP-dolichol + YLL048C -> 2 dolichyl phosphate + YLL048C_G3M9  (endoplasmic reticulum)

16247. YLL048C_ERNG_FLI_NG_Cwh41p_complex ER Glycan trimming I
   2 H2O + YLL048C_G3M9 -> 2 D-glucose + YLL048C_G2M9  (endoplasmic reticulum)

16248. YLL048C_ERNG_FLII_NG_Rot2p_complex ER Glycan trimming II
   2 H2O + YLL048C_G2M9 -> 2 D-glucose + YLL048C_G1M9  (endoplasmic reticulum)

16249. YLL048C_ERNG_FLIII_NG_Rot2p_complex ER Glycan trimming III
   2 H2O + YLL048C_G1M9 -> 2 D-glucose + YLL048C_M9  (endoplasmic reticulum)

16250. YLL048C_ERNG_FLIV_NG_Mns1p_complex ER demanosylation I
   2 H2O + YLL048C_M9 -> 2 D-mannose + YLL048C_M8  (endoplasmic reticulum)

16251. YLL048C_M8_COPII_TransM_ERGL1B_sec_Sec12p_Sar1p_Sec23p_Sec24p_Bet1p_Bos1p_complex Pre budding complex forming for soluble proteins
   H2O + GTP + YLL048C_M8 -> H+ + phosphate + GDP + YLL048C_M8_COP_coated  (endoplasmic reticulum)

16252. YLL048C M9 ERAD misfold sec Kar2p complex
   42 H2O + 42 ATP + YLL048C_M9 -> 42 H+ + 42 phosphate + 42 ADP + YLL048C_M9_misf  (endoplasmic reticulum)

16253. YLL048C M9 ERAD2B
   YLL048C_M9_misf -> YLL048C_M9_misf_G1  (endoplasmic reticulum)

16254. YLL048C_M9_ER demanosylation_s_ERAD3A_sec_Mns1p_complex
   2 H2O + YLL048C_M9_misf_G1 -> 2 D-mannose + YLL048C_M9_misf_G2  (endoplasmic reticulum)

16255. YLL048C_M9_ERNG_FL_NG_Htm1p_Pdi1P complex ER demanosylation
   2 H2O + YLL048C_M9_misf_G2 -> 2 D-mannose + YLL048C_M9_misf_G3  (endoplasmic reticulum)

16256. YLL048C M9 GPImisfoldII
   YLL048C_M9_misf_G3 -> YLL048C_M9_misf_G4  (endoplasmic reticulum)

16257. YLL048C_M9_Survaliancecplx formation of misfoled protein_Yos9p_Hrd3p_Hrd1p_Usa1p_Der1p
   YLL048C_M9_misf_G4 -> YLL048C_M9_misf_G5  (endoplasmic reticulum)

16258. YLL048C M9 cycle accumulation
   YLL048C_M9_misf -> YLL048C_M9_misf2  (endoplasmic reticulum)

16259. YLL048C M9 cycle accumulation sec acc kar2p complex
   420 H2O + 420 ATP + YLL048C_M9_misf2 -> 420 H+ + 420 phosphate + 420 ADP + YLL048C_M9_misfolding_acc  (endoplasmic reticulum)

16260. YLL051C signal peptide recognition
   YLL051C_peptide -> YLL051C_translocate_1  (cytoplasm)

16261. YLL051C signal peptide recognition
   YLL051C_translocate_1 -> YLL051C_translocate_2  (cytoplasm)

16262. Biding of YLL051C-SRPC-SRC to the translocator SEC61C SRCPC and SRC dissociation
   2 H2O + 2 GTP + YLL051C_translocate_2 -> H+ + 2 phosphate + 2 GDP + YLL051C_translocate_3  (cytoplasm)

16263. Biding of YLL051C-SRPC-SRC to the translocator SEC61C alternative SRCPC and SRC dissociation
   2 H2O + 2 GTP + YLL051C_translocate_2 -> H+ + 2 phosphate + 2 GDP + YLL051C_translocate_3  (cytoplasm)

16264. YLL051C_ERNG_NG_OSTC_complex ER N-glycosylation
   3 Glucose(3)Mannose(9)GlucoseNAc(2)-PP-dolichol + YLL051C -> 3 dolichyl phosphate + YLL051C_G3M9  (endoplasmic reticulum)

16265. YLL051C_ERNG_FLI_NG_Cwh41p_complex ER Glycan trimming I
   3 H2O + YLL051C_G3M9 -> 3 D-glucose + YLL051C_G2M9  (endoplasmic reticulum)

16266. YLL051C_ERNG_FLII_NG_Rot2p_complex ER Glycan trimming II
   3 H2O + YLL051C_G2M9 -> 3 D-glucose + YLL051C_G1M9  (endoplasmic reticulum)

16267. YLL051C_ERNG_FLIII_NG_Rot2p_complex ER Glycan trimming III
   3 H2O + YLL051C_G1M9 -> 3 D-glucose + YLL051C_M9  (endoplasmic reticulum)

16268. YLL051C_ERNG_FLIV_NG_Mns1p_complex ER demanosylation I
   3 H2O + YLL051C_M9 -> 3 D-mannose + YLL051C_M8  (endoplasmic reticulum)

16269. YLL051C_M8_COPII_TransM_ERGL1B_sec_Sec12p_Sar1p_Sec23p_Sec24p_Bet1p_Bos1p_complex Pre budding complex forming for soluble proteins
   H2O + GTP + YLL051C_M8 -> H+ + phosphate + GDP + YLL051C_M8_COP_coated  (endoplasmic reticulum)

16270. YLL051C M9 ERAD misfold sec Kar2p complex
   18 H2O + 18 ATP + YLL051C_M9 -> 18 H+ + 18 phosphate + 18 ADP + YLL051C_M9_misf  (endoplasmic reticulum)

16271. YLL051C M9 ERAD2B
   YLL051C_M9_misf -> YLL051C_M9_misf_G1  (endoplasmic reticulum)

16272. YLL051C_M9_ER demanosylation_s_ERAD3A_sec_Mns1p_complex
   3 H2O + YLL051C_M9_misf_G1 -> 3 D-mannose + YLL051C_M9_misf_G2  (endoplasmic reticulum)

16273. YLL051C_M9_ERNG_FL_NG_Htm1p_Pdi1P complex ER demanosylation
   3 H2O + YLL051C_M9_misf_G2 -> 3 D-mannose + YLL051C_M9_misf_G3  (endoplasmic reticulum)

16274. YLL051C M9 GPImisfoldII
   YLL051C_M9_misf_G3 -> YLL051C_M9_misf_G4  (endoplasmic reticulum)

16275. YLL051C_M9_Survaliancecplx formation of misfoled protein_Yos9p_Hrd3p_Hrd1p_Usa1p_Der1p
   YLL051C_M9_misf_G4 -> YLL051C_M9_misf_G5  (endoplasmic reticulum)

16276. YLL051C M9 cycle accumulation
   YLL051C_M9_misf -> YLL051C_M9_misf2  (endoplasmic reticulum)

16277. YLL051C M9 cycle accumulation sec acc kar2p complex
   180 H2O + 180 ATP + YLL051C_M9_misf2 -> 180 H+ + 180 phosphate + 180 ADP + YLL051C_M9_misfolding_acc  (endoplasmic reticulum)

16278. YLL052C_Post_translation_PSTA_sec_RAC_complex
   YLL052C_peptide -> YLL052C_translocate_1  (cytoplasm)

16279. YLL052C_Post_translation_PSTA_sec_Ssa1_Ydj1_Snl1_complex
   H2O + ATP + YLL052C_translocate_1 -> H+ + phosphate + ADP + YLL052C_translocate_2  (cytoplasm)

16280. YLL052C_Post_translation_PSTA_sec_SEC61SEC63C_complex
   YLL052C_translocate_2 -> YLL052C_translocate_3  (cytoplasm)

16281. YLL053C signal peptide recognition
   YLL053C_peptide -> YLL053C_translocate_1  (cytoplasm)

16282. YLL053C signal peptide recognition
   YLL053C_translocate_1 -> YLL053C_translocate_2  (cytoplasm)

16283. Biding of YLL053C-SRPC-SRC to the translocator SEC61C SRCPC and SRC dissociation
   2 H2O + 2 GTP + YLL053C_translocate_2 -> H+ + 2 phosphate + 2 GDP + YLL053C_translocate_3  (cytoplasm)

16284. Biding of YLL053C-SRPC-SRC to the translocator SEC61C alternative SRCPC and SRC dissociation
   2 H2O + 2 GTP + YLL053C_translocate_2 -> H+ + 2 phosphate + 2 GDP + YLL053C_translocate_3  (cytoplasm)

16285. YLL057C folding into c
   YLL057C_peptide -> YLL057C_folding  (cytoplasm)

16286. YLL057C Misfolding
   YLL057C_folding -> YLL057C_misfolding  (cytoplasm)

16287. YLL057C Misfolding
   YLL057C_misfolding -> YLL057C_subunit  (cytoplasm)

16288. r_YLL057C_subunit_degradation
   535 H2O + 535 ATP + YLL057C_subunit -> 535 H+ + 535 phosphate + 28 L-glutamate + 2 L-methionine + 23 L-alanine + 18 L-glutamine + 535 ADP + 28 L-aspartate + 23 L-glycine + 22 L-arginine + 19 L-asparagine + 30 L-serine + L-cysteine + 19 L-histidine + 19 L-isoleucine + 27 L-proline + 21 L-threonine + 5 L-tryptophan + 16 L-tyrosine + 40 L-leucine + 26 L-lysine + 20 L-phenylalanine + 26 L-valine  (cytoplasm)

16289. YLL058W folding into c
   YLL058W_peptide -> YLL058W_folding  (cytoplasm)

16290. YLL058W Misfolding
   YLL058W_folding -> YLL058W_misfolding  (cytoplasm)

16291. YLL058W Misfolding
   YLL058W_misfolding -> YLL058W_subunit  (cytoplasm)

16292. r_YLL058W_subunit_degradation
   747 H2O + 747 ATP + YLL058W_subunit -> 747 H+ + 747 phosphate + 47 L-glutamate + 7 L-methionine + 35 L-alanine + 11 L-glutamine + 747 ADP + 25 L-aspartate + 41 L-glycine + 25 L-arginine + 33 L-asparagine + 46 L-serine + 11 L-cysteine + 6 L-histidine + 24 L-isoleucine + 28 L-proline + 28 L-threonine + 6 L-tryptophan + 19 L-tyrosine + 58 L-leucine + 46 L-lysine + 36 L-phenylalanine + 44 L-valine  (cytoplasm)

16293. YLL061W_Post_translation_PSTA_sec_RAC_complex
   YLL061W_peptide -> YLL061W_translocate_1  (cytoplasm)

16294. YLL061W_Post_translation_PSTA_sec_Ssa1_Ydj1_Snl1_complex
   H2O + ATP + YLL061W_translocate_1 -> H+ + phosphate + ADP + YLL061W_translocate_2  (cytoplasm)

16295. YLL061W_Post_translation_PSTA_sec_SEC61SEC63C_complex
   YLL061W_translocate_2 -> YLL061W_translocate_3  (cytoplasm)

16296. YLL062C folding into c
   YLL062C_peptide -> YLL062C_folding  (cytoplasm)

16297. YLL062C Misfolding
   YLL062C_folding -> YLL062C_misfolding  (cytoplasm)

16298. YLL062C Misfolding
   YLL062C_misfolding -> YLL062C_subunit  (cytoplasm)

16299. r_YLL062C_subunit_degradation
   421 H2O + 421 ATP + YLL062C_subunit -> 421 H+ + 421 phosphate + 26 L-glutamate + 8 L-methionine + 15 L-alanine + 7 L-glutamine + 421 ADP + 17 L-aspartate + 23 L-glycine + 12 L-arginine + 21 L-asparagine + 23 L-serine + 4 L-cysteine + 8 L-histidine + 32 L-isoleucine + 17 L-proline + 16 L-threonine + 6 L-tryptophan + 12 L-tyrosine + 27 L-leucine + 21 L-lysine + 15 L-phenylalanine + 15 L-valine  (cytoplasm)

16300. YLR011W folding into c
   YLR011W_peptide -> YLR011W_folding  (cytoplasm)

16301. YLR011W Misfolding
   YLR011W_folding -> YLR011W_misfolding  (cytoplasm)

16302. YLR011W Misfolding
   YLR011W_misfolding -> YLR011W_subunit  (cytoplasm)

16303. r_YLR011W_subunit_degradation
   248 H2O + 248 ATP + YLR011W_subunit -> 248 H+ + 248 phosphate + 13 L-glutamate + 4 L-methionine + 13 L-alanine + 10 L-glutamine + 248 ADP + 11 L-aspartate + 12 L-glycine + 7 L-arginine + 8 L-asparagine + 10 L-serine + 3 L-cysteine + 5 L-histidine + 19 L-isoleucine + 10 L-proline + 6 L-threonine + 3 L-tryptophan + 7 L-tyrosine + 18 L-leucine + 13 L-lysine + L-phenylalanine + 19 L-valine  (cytoplasm)

16304. YLR017W folding into c
   YLR017W_peptide -> YLR017W_folding  (cytoplasm)

16305. YLR017W Misfolding
   YLR017W_folding -> YLR017W_misfolding  (cytoplasm)

16306. YLR017W Misfolding
   YLR017W_misfolding -> YLR017W_subunit  (cytoplasm)

16307. r_YLR017W_subunit_degradation
   438 H2O + 438 ATP + YLR017W_subunit -> 438 H+ + 438 phosphate + 23 L-glutamate + 15 L-methionine + 19 L-alanine + 9 L-glutamine + 438 ADP + 11 L-aspartate + 22 L-glycine + 15 L-arginine + 19 L-asparagine + 25 L-serine + 6 L-cysteine + 11 L-histidine + 24 L-isoleucine + 22 L-proline + 21 L-threonine + 3 L-tryptophan + 11 L-tyrosine + 24 L-leucine + 20 L-lysine + 17 L-phenylalanine + 21 L-valine  (cytoplasm)

16308. YLR020C signal peptide recognition
   YLR020C_peptide -> YLR020C_translocate_1  (cytoplasm)

16309. YLR020C signal peptide recognition
   YLR020C_translocate_1 -> YLR020C_translocate_2  (cytoplasm)

16310. Biding of YLR020C-SRPC-SRC to the translocator SEC61C SRCPC and SRC dissociation
   2 H2O + 2 GTP + YLR020C_translocate_2 -> H+ + 2 phosphate + 2 GDP + YLR020C_translocate_3  (cytoplasm)

16311. Biding of YLR020C-SRPC-SRC to the translocator SEC61C alternative SRCPC and SRC dissociation
   2 H2O + 2 GTP + YLR020C_translocate_2 -> H+ + 2 phosphate + 2 GDP + YLR020C_translocate_3  (cytoplasm)

16312. YLR027C folding into c
   YLR027C_peptide -> YLR027C_folding  (cytoplasm)

16313. YLR027C Misfolding
   YLR027C_folding -> YLR027C_misfolding  (cytoplasm)

16314. YLR027C Misfolding
   YLR027C_misfolding -> YLR027C_subunit  (cytoplasm)

16315. r_YLR027C_subunit_degradation
   543 H2O + 543 ATP + YLR027C_subunit -> 543 H+ + 543 phosphate + 19 L-glutamate + 9 L-methionine + 42 L-alanine + 19 L-glutamine + 543 ADP + 20 L-aspartate + 28 L-glycine + 13 L-arginine + 20 L-asparagine + 29 L-serine + 4 L-cysteine + 13 L-histidine + 24 L-isoleucine + 18 L-proline + 27 L-threonine + 6 L-tryptophan + 14 L-tyrosine + 38 L-leucine + 29 L-lysine + 19 L-phenylalanine + 28 L-valine  (cytoplasm)

16316. YLR028C folding into c
   YLR028C_peptide -> YLR028C_folding  (cytoplasm)

16317. YLR028C Misfolding
   YLR028C_folding -> YLR028C_misfolding  (cytoplasm)

16318. YLR028C Misfolding
   YLR028C_misfolding -> YLR028C_subunit  (cytoplasm)

16319. r_YLR028C_subunit_degradation
   768 H2O + 768 ATP + YLR028C_subunit -> 768 H+ + 768 phosphate + 35 L-glutamate + 10 L-methionine + 55 L-alanine + 24 L-glutamine + 768 ADP + 38 L-aspartate + 37 L-glycine + 25 L-arginine + 29 L-asparagine + 40 L-serine + 7 L-cysteine + 12 L-histidine + 33 L-isoleucine + 27 L-proline + 25 L-threonine + 5 L-tryptophan + 19 L-tyrosine + 53 L-leucine + 42 L-lysine + 25 L-phenylalanine + 51 L-valine  (cytoplasm)

16320. YLR038C_Post_translation_PSTA_sec_RAC_complex
   YLR038C_peptide -> YLR038C_translocate_1  (cytoplasm)

16321. YLR038C_Post_translation_PSTA_sec_Ssa1_Ydj1_Snl1_complex
   H2O + ATP + YLR038C_translocate_1 -> H+ + phosphate + ADP + YLR038C_translocate_2  (cytoplasm)

16322. YLR038C_Post_translation_PSTA_sec_SEC61SEC63C_complex
   YLR038C_translocate_2 -> YLR038C_translocate_3  (cytoplasm)

16323. YLR043C_Post_translation_PSTA_sec_RAC_complex
   YLR043C_peptide -> YLR043C_translocate_1  (cytoplasm)

16324. YLR043C_Post_translation_PSTA_sec_Ssa1_Ydj1_Snl1_complex
   H2O + ATP + YLR043C_translocate_1 -> H+ + phosphate + ADP + YLR043C_translocate_2  (cytoplasm)

16325. YLR043C_Post_translation_PSTA_sec_SEC61SEC63C_complex
   YLR043C_translocate_2 -> YLR043C_translocate_3  (cytoplasm)

16326. YLR044C folding into c
   YLR044C_peptide -> YLR044C_folding  (cytoplasm)

16327. YLR044C Misfolding
   YLR044C_folding -> YLR044C_misfolding  (cytoplasm)

16328. YLR044C Misfolding
   YLR044C_misfolding -> YLR044C_subunit  (cytoplasm)

16329. r_YLR044C_subunit_degradation
   731 H2O + 731 ATP + YLR044C_subunit -> 731 H+ + 731 phosphate + 30 L-glutamate + 14 L-methionine + 54 L-alanine + 22 L-glutamine + 731 ADP + 29 L-aspartate + 42 L-glycine + 15 L-arginine + 29 L-asparagine + 30 L-serine + 4 L-cysteine + 12 L-histidine + 37 L-isoleucine + 26 L-proline + 44 L-threonine + 7 L-tryptophan + 17 L-tyrosine + 54 L-leucine + 35 L-lysine + 23 L-phenylalanine + 40 L-valine  (cytoplasm)

16330. YLR047C_Post_translation_PSTA_sec_RAC_complex
   YLR047C_peptide -> YLR047C_translocate_1  (cytoplasm)

16331. YLR047C_Post_translation_PSTA_sec_Ssa1_Ydj1_Snl1_complex
   H2O + ATP + YLR047C_translocate_1 -> H+ + phosphate + ADP + YLR047C_translocate_2  (cytoplasm)

16332. YLR047C_Post_translation_PSTA_sec_SEC61SEC63C_complex
   YLR047C_translocate_2 -> YLR047C_translocate_3  (cytoplasm)

16333. YLR047C_ERNG_NG_OSTC_complex ER N-glycosylation
   3 Glucose(3)Mannose(9)GlucoseNAc(2)-PP-dolichol + YLR047C -> 3 dolichyl phosphate + YLR047C_G3M9  (endoplasmic reticulum)

16334. YLR047C_ERNG_FLI_NG_Cwh41p_complex ER Glycan trimming I
   3 H2O + YLR047C_G3M9 -> 3 D-glucose + YLR047C_G2M9  (endoplasmic reticulum)

16335. YLR047C_ERNG_FLII_NG_Rot2p_complex ER Glycan trimming II
   3 H2O + YLR047C_G2M9 -> 3 D-glucose + YLR047C_G1M9  (endoplasmic reticulum)

16336. YLR047C_ERNG_FLIII_NG_Rot2p_complex ER Glycan trimming III
   3 H2O + YLR047C_G1M9 -> 3 D-glucose + YLR047C_M9  (endoplasmic reticulum)

16337. YLR047C_ERNG_FLIV_NG_Mns1p_complex ER demanosylation I
   3 H2O + YLR047C_M9 -> 3 D-mannose + YLR047C_M8  (endoplasmic reticulum)

16338. YLR047C_M8_COPII_TransM_ERGL1B_sec_Sec12p_Sar1p_Sec23p_Sec24p_Bet1p_Bos1p_complex Pre budding complex forming for soluble proteins
   H2O + GTP + YLR047C_M8 -> H+ + phosphate + GDP + YLR047C_M8_COP_coated  (endoplasmic reticulum)